. (ModelSEED/MicrobiomeNotebooks): Glycine, serine and threonine metabolism
Organism: Ruminococcus gauvreauii DSM 19829
19 reactions and 30 genes.
The model file names no subsystems; reactions are grouped by the subsystem or pathway that their identifiers have in BiGG, VMH, KEGG or MetaCyc, so a group may be only a fragment of its pathway.

1. ATP:L-aspartate 4-phosphotransferase (rxn00337_c0), EC 2.7.2.4
   ATP + L-Aspartate ⇌ ADP + 4-Phospho-L-aspartate  (cytosol)
   Genes: DBGIOG_02855

2. L-Aspartate-4-semialdehyde:NADP+ oxidoreductase (phosphorylating) (rxn01643_c0), EC 1.2.1.11
   NADPH + H+ + 4-Phospho-L-aspartate → NADP + Phosphate + L-Aspartate4-semialdehyde  (cytosol)
   Genes: DBGIOG_18355

3. L-Homoserine:NAD+ oxidoreductase (rxn01301_c0), EC 1.1.1.3
   NAD + L-Homoserine ⇌ NADH + H+ + L-Aspartate4-semialdehyde  (cytosol)
   Genes: DBGIOG_06195

4. L-Homoserine:NADP+ oxidoreductase (rxn01302_c0), EC 1.1.1.3
   NADP + L-Homoserine ⇌ NADPH + H+ + L-Aspartate4-semialdehyde  (cytosol)
   Genes: DBGIOG_06195

5. ATP:(R)-glycerate 3-phosphotransferase (rxn01102_c0), EC 2.7.1.31
   ATP + Glycerate → ADP + H+ + 3-Phosphoglycerate  (cytosol)
   Genes: DBGIOG_07285 or DBGIOG_17675

6. 3-Phospho-D-glycerate:NAD+ 2-oxidoreductase (rxn01101_c0), EC 1.1.1.95
   NAD + 3-Phosphoglycerate ⇌ NADH + H+ + 3-Phosphonooxypyruvate  (cytosol)
   Genes: DBGIOG_16695 or DBGIOG_16740 or DBGIOG_17665 or DBGIOG_18125

7. 3-Phosphoserine:2-oxoglutarate aminotransferase (rxn02914_c0), EC 2.6.1.52
   2-Oxoglutarate + phosphoserine ⇌ L-Glutamate + 3-Phosphonooxypyruvate  (cytosol)
   Genes: DBGIOG_18120

8. O-phospho-L-homoserine phosphate-lyase (adding water;L-threonine-forming) (rxn01069_c0), EC 4.2.3.1, 4.2.99.2
   H2O + O-Phospho-L-homoserine → Phosphate + L-Threonine  (cytosol)
   Genes: DBGIOG_18575

9. L-threonine ammonia-lyase (2-oxobutanoate-forming) (rxn00737_c0), EC 4.3.1.19
   L-Threonine → NH3 + 2-Oxobutyrate  (cytosol)
   Genes: DBGIOG_01655

10. L-Threonine:NAD+ oxidoreductase (rxn01068_c0), EC 1.1.1.103
   NAD + L-Threonine ⇌ NADH + H+ + L-2-Amino-acetoacetate  (cytosol)
   Genes: DBGIOG_06960 or DBGIOG_16660

11. L-threonine acetaldehyde-lyase (glycine-forming) (rxn00541_c0), EC 4.1.2.5
   L-Threonine ⇌ Glycine + Acetaldehyde  (cytosol)
   Genes: DBGIOG_09375

12. 5,10-Methylenetetrahydrofolate:glycine hydroxymethyltransferase (rxn00692_c0), EC 2.1.2.1
   H2O + Glycine + 5-10-Methylenetetrahydrofolate ⇌ L-Serine + Tetrahydrofolate  (cytosol)
   Genes: DBGIOG_04855

13. L-serine ammonia-lyase (rxn00165_c0), EC 4.2.1.13, 4.3.1.17, 4.3.1.19
   L-Serine → NH3 + Pyruvate  (cytosol)
   Genes: DBGIOG_01655

14. L-Serine:pyruvate aminotransferase (rxn00422_c0), EC 2.6.1.51
   Pyruvate + L-Serine ⇌ L-Alanine + Hydroxypyruvate  (cytosol)
   Genes: DBGIOG_01015

15. L-serine hydro-lyase [adding 1-C-(indol-3-yl)glycerol 3-phosphate; L-tryptophan and glyceraldehyde-3-phosphate-forming] (rxn01964_c0), EC 4.2.1.20
   L-Serine + Indoleglycerol phosphate → H2O + L-Tryptophan + Glyceraldehyde3-phosphate  (cytosol)
   Genes: DBGIOG_16170 and DBGIOG_16165

16. S-aminomethyldihydrolipoylprotein:(6S)-tetrahydrofolate aminomethyltransferase (ammonia-forming) (rxn06600_c0), EC 2.1.2.10
   Tetrahydrofolate + S-Aminomethyldihydrolipoylprotein → NH3 + 5-10-Methylenetetrahydrofolate + Dihydrolipolprotein  (cytosol)
   Genes: DBGIOG_08945

17. L-Allothreonine acetaldehyde-lyase (rxn04142_c0), EC 4.1.2.48, 4.1.2.49, 4.1.2.5
   L-Allothreonine ⇌ Glycine + Acetaldehyde  (cytosol)
   Genes: DBGIOG_09375

18. L-cystathionine cysteine-lyase (deaminating; 2-oxobutanoate-forming) (rxn00742_c0), EC 4.4.1.1
   H2O + Cystathionine → NH3 + L-Cysteine + 2-Oxobutyrate  (cytosol)
   Genes: DBGIOG_03385

19. choline dehydrogenase (rxn10770_c0), EC 1.1.1.1
   NAD + Choline ⇌ NADH + H+ + Betaine aldehyde  (cytosol)
   Genes: DBGIOG_00465 or DBGIOG_07625 or DBGIOG_08760 or DBGIOG_10925 or DBGIOG_11015 or DBGIOG_11555 or DBGIOG_12745 or DBGIOG_12910 or DBGIOG_14955